L-threonine degradation III (to methylglyoxal) in Roseicyclus elongatus
Subsystem of Roseibacterium-elongatum (paromita98/RECONSTRUCTION-OF-GENOME-SCALE-METABOLIC-MODEL), a genome-scale metabolic model of Roseicyclus elongatus. It holds 3 reactions.

1. L-Threonine:NAD+ oxidoreductase (rxn01068_c0), EC 1.1.1.103
   NAD + L-Threonine => H+ + NADH + L-2-Amino-acetoacetate  (cytosol)

2. primary-amine oxidase (rxn02250_c0), EC 1.4.3.22
   H2O + O2 + 1,3-Propanediamine => H2O2 + NH3 + 3-Aminopropanal  (cytosol)

3. rxn03639 (rxn03639_c0), EC 1.4.3.22
   H2O + O2 + N-Methylputrescine => H2O2 + NH3 + 4-Methylaminobutanal  (cytosol)